AGORA2 Clostridium botulinum CB11 1 1: Ascorbate and aldarate metabolism
Organism: Clostridium botulinum CB11 1 1
4 reactions and 6 genes.

reaction | equation | compartment | EC | gene rule | PMID
L-ascorbate 6-phosphate lactonase | L-ascorbate-6-phosphate + H2O -> 3-keto-L-gulonate-6-phosphate + H+ | cytosol | 3.1.1.- | H350_RS0115390 | -
galactarate dehydratase | D-Galactarate -> 5-Dehydro-4-deoxy-D-glucarate + H2O | cytosol | 4.2.1.42 | H350_RS0107175 or WP_017825774.1 or WP_017826894.1 or H350_RS0117475 | -
glucarate dehydratase | D-glucarate(2-) -> 5-Dehydro-4-deoxy-D-glucarate + H2O | cytosol | 4.2.1.40 | WP_017826537.1 | -
D-glucarate hydro-lyase | D-glucarate(2-) -> 2-Dehydro-3-deoxy-D-glucarate + H2O | cytosol | 4.2.1.40 | WP_017826537.1 | -

Genes: H350_RS0115390, H350_RS0107175, WP_017825774.1, WP_017826894.1, H350_RS0117475, WP_017826537.1